Lipids in an organism or community that the file does not name
Subsystem of 892_or_mb1_mdr_rdr_dp_mb2_lib_bz_fix (JorgeAEP/JorgeEspejel_MasterThesis), a genome-scale metabolic model of an organism or community that the file does not name. It holds 11 reactions and 9 genes.
The model file names no subsystems; reactions are grouped by the subsystem or pathway that their identifiers have in BiGG, VMH, KEGG or MetaCyc, so a group may be only a fragment of its pathway.

1. Acetyl CoA C acyltransferase  decanoyl CoA, EC 2.3.1.16
   Acetyl-CoA + Decanoyl CoA ⇌ 3-Oxododecanoyl-CoA + Coenzyme A  (cytosol)
   Genes: OIDAAP_04327

2. Acetyl CoA C acyltransferase  dodecanoyl CoA
   Acetyl-CoA + Dodecanoyl CoA n C120CoA ⇌ 3-Oxotetradecanoyl-CoA + Coenzyme A  (cytosol)
   Genes: OIDAAP_04327

3. Acyl CoA dehydrogenase  2 methylbutnoyl CoA, EC 1.3.99.2
   2 2-Methylbutanoyl-CoA + O2 → 2 Trans-2-Methylbut-2-enoyl-CoA + 2 H2O  (cytosol)
   Genes: OIDAAP_02567

4. Acyl CoA dehydrogenase  decanoyl CoA, EC 1.3.99.3
   Decanoyl CoA + Nicotinamide adenine dinucleotide ⇌ Trans-Dec-2-enoyl-CoA + H+ + Nicotinamide adenine dinucleotide - reduced  (cytosol)
   Genes: OIDAAP_02567

5. Acyl CoA dehydrogenase  dodecanoyl CoA
   Dodecanoyl CoA n C120CoA + Nicotinamide adenine dinucleotide ⇌ H+ + Nicotinamide adenine dinucleotide - reduced + Trans Dodec 2 enoyl CoA  (cytosol)
   Genes: OIDAAP_02567

6. 3 hydroxyacyl CoA dehydratase  3 hydroxydodecanoyl CoA, EC 4.2.1.17, 4.2.1.74
   (S)-3-Hydroxydodecanoyl-CoA ⇌ H2O + Trans Dodec 2 enoyl CoA  (cytosol)
   Genes: OIDAAP_02647 or OIDAAP_04140

7. Acyl-CoA dehydrogenase (hexadecanoyl-CoA)
   Nicotinamide adenine dinucleotide + Palmitoyl-CoA (n-C16:0CoA) ⇌ H+ + Trans-Hexadec-2-enoyl-CoA + Nicotinamide adenine dinucleotide - reduced  (cytosol)
   Genes: OIDAAP_02567

8. 3 hydroxyacyl CoA dehydrogenase  acetoacetyl CoA, EC 1.1.1.35
   Acetoacetyl-CoA + H+ + Nicotinamide adenine dinucleotide - reduced ⇌ S 3 Hydroxybutyryl CoA + Nicotinamide adenine dinucleotide  (cytosol)
   Genes: OIDAAP_04039

9. 3 hydroxyacyl CoA dehydratase  3 hydroxybutanoyl CoA, EC 4.2.1.150, 4.2.1.17, 4.2.1.55
   S 3 Hydroxybutyryl CoA ⇌ Crotonoyl-CoA + H2O  (cytosol)
   Genes: OIDAAP_02647 or OIDAAP_04140

10. 3 hydroxyacyl CoA dehydrogenase
   3-Hydroxy-2-methylpropanoate + Nicotinamide adenine dinucleotide → H+ + S Methylmalonate semialdehyde + Nicotinamide adenine dinucleotide - reduced  (cytosol)

11. B-ketoacyl synthetase (n-C14:0), EC 2.3.1.41
   Acetyl-CoA + 17 H+ + 6 Malonyl CoA + 12 Nicotinamide adenine dinucleotide phosphate - reduced → 6 CO2 + 7 Coenzyme A + 5 H2O + 12 Nicotinamide adenine dinucleotide phosphate + Tetradecanoate (n-C14:0)  (cytosol)
   Genes: (OIDAAP_04172 and OIDAAP_06385 and OIDAAP_06388) or (OIDAAP_04172 and OIDAAP_04813 and OIDAAP_06385 and OIDAAP_06388)